Reactions with no subsystem in Limosilactobacillus reuteri (part 2 of 2)
Subsystem of Lactobacillus reuteri strain 103p (Tjmoutinho/Lactobacillus), a genome-scale metabolic model of Limosilactobacillus reuteri. It holds 279 reactions and 203 genes.

reaction | equation | compartment | EC | gene rule | PMID
D-glucose-6-phosphate aldose-ketose-isomerase | D-glucose-6-phosphate <-> D-fructose-6-phosphate | cytosol | 5.3.1.9 | 1598_._345_._peg_._1882 | -
beta-D-fructose-2,6-bisphosphate 2-phosphohydrolase | H2O + D-Fructose 2,6-bisphosphate <-> Phosphate + 2 H+ + D-fructose-6-phosphate | cytosol | 3.1.3.46 | 1598_._345_._peg_._1724 | -
Maltodextrin glucosidase (maltoheptaose) | H2O + Maltoheptaose <-> D-Glucose + Maltohexaose | cytosol | - | 1598_._345_._peg_._1101 | -
Gal-beta1->3GalNAc-beta1->4Gal-beta1->4Glc-beta1->1'Cer galactohydrolase | H2O + GA1 <-> Galactose + GA2 | cytosol | 3.2.1.23 | 1598_._345_._peg_._28 | -
ATP:nucleoside-phosphate phosphotransferase | ATP + Nucleoside phosphate <-> ADP + NDP | cytosol | 2.7.4.4 | 1598_._345_._peg_._166 or 1598_._345_._peg_._727 | -
myristoyl-lipoteichoic acid synthesis (n=24), unlinked, D-alanine substituted | 24 ATP + 24 D-Alanine + Myristoyllipoteichoic acid (n=24), linked, unsubstituted -> 24 PPi + 24 AMP + 50 H+ + Myristoyllipoteichoic acid (n=24), linked, D-alanine substituted | cytosol | - | 1598_._345_._peg_._775 | -
L-Serine hydro-lyase (adding homocysteine) | L-Serine + Homocysteine <-> H2O + Cystathionine | cytosol | 4.2.1.22 | 1598_._345_._peg_._1612 or 1598_._345_._peg_._1612 | -
diacylglycerol kinase (n-C14:1) | ATP + 1,2-Diacyl-sn-glycerol ditetradec-7-enoyl <-> ADP + 1,2-ditetradec-7-enoyl-sn-glycerol 3-phosphate | cytosol | 2.7.1.107 | 1598_._345_._peg_._1576 | -
CDP-diacylglycerol synthetase (n-C14:1) | CTP + 1,2-ditetradec-7-enoyl-sn-glycerol 3-phosphate <-> PPi + H+ + CDP-1,2-ditetradec-7-enoylglycerol | cytosol | 2.7.7.41 | 1598_._345_._peg_._1158 | -
O3-acetyl-L-serine:thiosulfate 2-amino-2-carboxyethyltransferase (reducing, L-cysteine-forming) | H2S2O3 + O-Acetyl-L-serine + trdrd -> Acetate + H+ + Sulfite + L-Cysteine + trdox | cytosol | 2.5.1.47, 2.5.1.49 | 1598_._345_._peg_._2143 | -
quinone reductase | NADH + H+ + 2-Demethylmenaquinone 8 -> NAD + 2-Demethylmenaquinol 8 | cytosol | 1.6.5.2, 1.6.5.3 | 1598_._345_._peg_._1109 | -
rxn03185 | CMP-N-acetylneuraminate + GD1a <-> CMP + H+ + GT1b | cytosol | 2.4.99.8 | 1598_._345_._peg_._722 | -
rxn02687 | NAD + (R)-Mandelate <-> NADH + H+ + Benzoylformate | cytosol | 1.1.1.379, 1.2.1.- | 1598_._345_._peg_._81 | -
2-Aryl-2-methylmalonate carboxy-lyase | H+ + 2-Aryl-2-methylmalonate <-> CO2 + 2-Arylpropionate | cytosol | 4.1.1.76 | 1598_._345_._peg_._1124 | -
ATP:sedoheptulose 1-phosphotransferase | ATP + Volemulose <-> ADP + Sedoheptulose 1-phosphate | cytosol | 2.7.1.3 | 1598_._345_._peg_._184 | -
reduced-riboflavin:NAD+ oxidoreductase | NADH + 2 H+ + Riboflavin <-> NAD + Reduced riboflavin | cytosol | 1.5.1.30, 1.5.1.41 | 1598_._345_._peg_._719 | -
2-Acetolactate carboxy-lyase | H+ + ALCTT -> CO2 + ACTN | cytosol | 4.1.1.5 | 1598_._345_._peg_._1053 | -
NAD kinase (dTTP) | NAD + TTP <-> NADP + H+ + dTDP | cytosol | 2.7.1.23 | 1598_._345_._peg_._322 | -
methionyl aminopeptidase | H2O + gly-pro-L -> Glycine + L-Proline | cytosol | - | 1598_._345_._peg_._878 or 1598_._345_._peg_._715 | -
lactate oxidation | L-Lactate + Ubiquinone-8 -> Pyruvate + Ubiquinol-8 | cytosol | 1.1.2.3 | 1598_._345_._peg_._1387 or 1598_._345_._peg_._1597 or 1598_._345_._peg_._1919 or 1598_._345_._peg_._334 or 1598_._345_._peg_._509 or 1598_._345_._peg_._887 | -
2-Acetolactate pyruvate-lyase (carboxylating) | TPP + ALCTT <-> Pyruvate + 2-Hydroxyethyl-ThPP | cytosol | 2.2.1.6 | 1598_._345_._peg_._1054 | -
isopentadecanoyl-Diacylglycerol kinase | ATP + 1,2-Diisopentadecanoyl-sn-glycerol <-> ADP + 1,2-diisopentadecanoyl-sn-glycerol 3-phosphate | cytosol | 2.7.1.107 | 1598_._345_._peg_._1576 | -
isopentadecanoyl-phosphatidate cytidylyltransferase | CTP + 1,2-diisopentadecanoyl-sn-glycerol 3-phosphate <-> PPi + H+ + CDP-1,2-diisopentadecanoylglycerol | cytosol | 2.7.7.41 | 1598_._345_._peg_._1158 | -
Biuret amidohydrolase | H2O + H+ + Biuret <-> CO2 + NH3 + Urea | cytosol | 3.5.1.84 | 1598_._345_._peg_._1565 or 1598_._345_._peg_._90 | -
diacylglycerol kinase (n-C18:1) | ATP + 1,2-Diacyl-sn-glycerol dioctadec-11-enoyl <-> ADP + 1,2-dioctadec-11-enoyl-sn-glycerol 3-phosphate | cytosol | 2.7.1.107 | 1598_._345_._peg_._1576 | -
CDP-diacylglycerol synthetase (n-C18:1) | CTP + 1,2-dioctadec-11-enoyl-sn-glycerol 3-phosphate <-> PPi + H+ + CDP-1,2-dioctadec-11-enoylglycerol | cytosol | 2.7.7.41 | 1598_._345_._peg_._1158 | -
diacylglycerol kinase (n-C16:0) | ATP + 1,2-Diacyl-sn-glycerol dihexadecanoyl <-> ADP + 1,2-dihexadecanoyl-sn-glycerol 3-phosphate | cytosol | 2.7.1.107 | 1598_._345_._peg_._1576 | -
CDP-diacylglycerol synthetase (n-C16:0) | CTP + 1,2-dihexadecanoyl-sn-glycerol 3-phosphate <-> PPi + H+ + CDP-1,2-dihexadecanoylglycerol | cytosol | 2.7.7.41 | 1598_._345_._peg_._1158 | -
isopentadecanoyl-lipoteichoic acid synthesis (n=24), unlinked, D-alanine substituted | 24 ATP + 24 D-Alanine + Isopentadecanoyllipoteichoic acid (n=24), linked, unsubstituted -> 24 PPi + 24 AMP + 48 H+ + Isopentadecanoyllipoteichoic acid (n=24), linked, D-alanine substituted | cytosol | - | 1598_._345_._peg_._775 | -
14-methyl-trans-pentadec-2-enoyl-ACP:NAD+ oxidoreductase (A-specific) | NADH + H+ + 14-methyl-trans-pentadec-2-enoyl-ACP -> NAD + 14-methyl-pentadecanoyl-ACP | cytosol | 1.3.1.0 | 1598_._345_._peg_._2228 or 1598_._345_._peg_._2229 | -
Undecaprenyl-diphospho-N-acetylmuramoyl-(N-acetylglucosamine)- | ATP + NH3 + Undecaprenyl-diphospho-N-acetylmuramoyl-(N-acetylglucosamine)-L-alanyl-D-glutamyl-L-lysyl-D-alanyl-D-alanine -> ADP + Phosphate + H+ + Undecaprenyl-diphospho-N-acetylmuramoyl-(N-acetylglucosamine)-L-alanyl-D-glutaminyl-L-lysyl-D-alanyl-D-alanine | cytosol | 6.3.1.2 | 1598_._345_._peg_._1543 | -
10-methyl-trans-undec-2-enoyl-ACP:NAD+ oxidoreductase (A-specific) | NADH + H+ + 10-methyl-trans-undec-2-enoyl-ACP -> NAD + 10-methyl-undecanoyl-ACP | cytosol | 1.3.1.0 | 1598_._345_._peg_._2228 or 1598_._345_._peg_._2229 | -
10-methyl-undecanoyl-ACP:malonyl-[acyl-carrier-protein] C-acyltransferase (decarboxylating) | Malonyl-acyl-carrierprotein- + 10-methyl-undecanoyl-ACP -> CO2 + ACP + 12-methyl-3-oxo-tridecanoyl-ACP | cytosol | 2.3.1.0 | (1598_._345_._peg_._2240 or 1598_._345_._peg_._2241) and 1598_._345_._peg_._2236 | -
6-methyl-trans-hept-2-enoyl-ACP:NAD+ oxidoreductase (A-specific) | NADH + H+ + 6-methyl-trans-hept-2-enoyl-ACP -> NAD + 6-methyl-heptanoyl-ACP | cytosol | 1.3.1.0 | 1598_._345_._peg_._2228 or 1598_._345_._peg_._2229 | -
6-methyl-heptanoyl-ACP:malonyl-[acyl-carrier-protein] C-acyltransferase (decarboxylating) | Malonyl-acyl-carrierprotein- + 6-methyl-heptanoyl-ACP -> CO2 + ACP + 8-methyl-3-oxo-nonanoyl-ACP | cytosol | 2.3.1.0 | (1598_._345_._peg_._2240 or 1598_._345_._peg_._2241) and 1598_._345_._peg_._2236 | -
guanylate kinase (GMP:dATP) | H+ + dATP + GMP <-> GDP + dADP | cytosol | - | 1598_._345_._peg_._166 or 1598_._345_._peg_._727 | -
rxn03282 | NAD + 5beta-Cholestane-3alpha,7alpha,26-triol <-> NADH + H+ + 3alpha,7alpha-Dihydroxy-5beta-cholestan-26-al | cytosol | 1.1.1.1 | 1598_._345_._peg_._1322 or 1598_._345_._peg_._1369 or 1598_._345_._peg_._1438 or 1598_._345_._peg_._368 | -
Isomaltose 6-alpha-D-glucanohydrolase | H2O + Brachiose -> 2 D-Glucose | cytosol | 3.2.1.10 | 1598_._345_._peg_._1101 | -
RNA transcription | -> RNA transcription | cytosol | - | 1598_._345_._peg_._1153 and 1598_._345_._peg_._1442 and 1598_._345_._peg_._1443 and 1598_._345_._peg_._1570 and 1598_._345_._peg_._1792 and 1598_._345_._peg_._447 and 1598_._345_._peg_._467 and 1598_._345_._peg_._468 and 1598_._345_._peg_._744 | -
3-Phospho-D-erythronate hydro-lyase | 3-Phospho-D-erythronate <-> H2O + Phosphoenol-4-deoxy-3-tetrulosonate | cytosol | 4.2.1.11 | 1598_._345_._peg_._979 | -
N-Methylhexanamide amidohydrolase | H2O + N-Methylhexanamide <-> Methanamine + Hexanoate | cytosol | 3.5.1.39 | 1598_._345_._peg_._1036 | -
alpha-D-Hexose 1-phosphate 1,6-phosphomutase | alpha-D-Hexose 1-phosphate <-> alpha-D-Hexose 6-phosphate | cytosol | 5.4.2.2 | 1598_._345_._peg_._969 | -
Acetyl-CoA:maltose O-acetyltransferase | Acetyl-CoA + Maltose -> CoA + Acetyl-maltose | cytosol | 2.3.1.79 | 1598_._345_._peg_._1135 | -
isotetradecanoyl-lipoteichoic acid synthesis (n=24), unlinked, D-alanine substituted | 24 ATP + 24 D-Alanine + Isotetradecanoyllipoteichoic acid (n=24), linked, unsubstituted -> 24 PPi + 24 AMP + 48 H+ + Isotetradecanoyllipoteichoic acid (n=24), linked, D-alanine substituted | cytosol | - | 1598_._345_._peg_._775 | -
aminopeptidase | H2O + Ala-Leu -> L-Alanine + L-Leucine | cytosol | 3.4.13.18 | 1598_._345_._peg_._878 or 1598_._345_._peg_._715 | -
Secondary_alcohol:NAD+ oxidoreductase | NAD + Secondary alcohol <-> NADH + H+ + Ketone | cytosol | 1.1.1.1 | 1598_._345_._peg_._1322 or 1598_._345_._peg_._1369 or 1598_._345_._peg_._1438 or 1598_._345_._peg_._368 | -
myristoyl-lipoteichoic acid synthesis (n=24), linked, glucose substituted | 24 UDP-glucose + Myristoyllipoteichoic acid (n=24), linked, unsubstituted <-> 24 UDP + Myristoyllipoteichoic acid (n=24), linked, glucose substituted | cytosol | 2.4.1.52 | 1598_._345_._peg_._1104 | -
Protein biosynthesis | -> Protein biosynthesis | cytosol | - | (1598_._345_._peg_._1229 or 1598_._345_._peg_._1805) and (1598_._345_._peg_._1551 or 1598_._345_._peg_._653) and 1598_._345_._peg_._1025 and 1598_._345_._peg_._1038 and 1598_._345_._peg_._107 and 1598_._345_._peg_._108 and 1598_._345_._peg_._1089 and 1598_._345_._peg_._1114 and 1598_._345_._peg_._1118 and 1598_._345_._peg_._1163 and 1598_._345_._peg_._1243 and 1598_._345_._peg_._1250 and 1598_._345_._peg_._1271 and 1598_._345_._peg_._1275 and 1598_._345_._peg_._1285 and 1598_._345_._peg_._1286 and 1598_._345_._peg_._144 and 1598_._345_._peg_._145 and 1598_._345_._peg_._1542 and 1598_._345_._peg_._1558 and 1598_._345_._peg_._1559 and 1598_._345_._peg_._1572 and 1598_._345_._peg_._1573 and 1598_._345_._peg_._1585 and 1598_._345_._peg_._1588 and 1598_._345_._peg_._1700 and 1598_._345_._peg_._1701 and 1598_._345_._peg_._1702 and 1598_._345_._peg_._1741 and 1598_._345_._peg_._1785 and 1598_._345_._peg_._1786 and 1598_._345_._peg_._1791 and 1598_._345_._peg_._1793 and 1598_._345_._peg_._1794 and 1598_._345_._peg_._1795 and 1598_._345_._peg_._1799 and 1598_._345_._peg_._1800 and 1598_._345_._peg_._1801 and 1598_._345_._peg_._1802 and 1598_._345_._peg_._1803 and 1598_._345_._peg_._1804 and 1598_._345_._peg_._1806 and 1598_._345_._peg_._1807 and 1598_._345_._peg_._1808 and 1598_._345_._peg_._1809 and 1598_._345_._peg_._1810 and 1598_._345_._peg_._1811 and 1598_._345_._peg_._1812 and 1598_._345_._peg_._1813 and 1598_._345_._peg_._1814 and 1598_._345_._peg_._1815 and 1598_._345_._peg_._1816 and 1598_._345_._peg_._1817 and 1598_._345_._peg_._1818 and 1598_._345_._peg_._1819 and 1598_._345_._peg_._233 and 1598_._345_._peg_._248 and 1598_._345_._peg_._274 and 1598_._345_._peg_._332 and 1598_._345_._peg_._448 and 1598_._345_._peg_._455 and 1598_._345_._peg_._457 and 1598_._345_._peg_._459 and 1598_._345_._peg_._61 and 1598_._345_._peg_._643 and 1598_._345_._peg_._649 and 1598_._345_._peg_._656 and 1598_._345_._peg_._711 and 1598_._345_._peg_._713 and 1598_._345_._peg_._731 and 1598_._345_._peg_._738 and 1598_._345_._peg_._749 and 1598_._345_._peg_._754 and 1598_._345_._peg_._792 and 1598_._345_._peg_._797 | -
isohexadecanoyl-Diacylglycerol kinase | ATP + 1,2-Diisohexadecanoyl-sn-glycerol <-> ADP + 1,2-diisohexadecanoyl-sn-glycerol 3-phosphate | cytosol | 2.7.1.107 | 1598_._345_._peg_._1576 | -
isohexadecanoyl-phosphatidate cytidylyltransferase | CTP + 1,2-diisohexadecanoyl-sn-glycerol 3-phosphate <-> PPi + H+ + CDP-1,2-diisohexadecanoylglycerol | cytosol | 2.7.7.41 | 1598_._345_._peg_._1158 | -
palmitoyl-lipoteichoic acid synthesis (n=24), unlinked, D-alanine substituted | 24 ATP + 24 D-Alanine + Palmitoyllipoteichoic acid (n=24), linked, unsubstituted -> 24 PPi + 24 AMP + 48 H+ + Palmitoyllipoteichoic acid (n=24), linked, D-alanine substituted | cytosol | - | 1598_._345_._peg_._775 | -
isohexadecanoyl-lipoteichoic acid synthesis (n=24), unlinked, D-alanine substituted | 24 ATP + 24 D-Alanine + Isohexadecanoyllipoteichoic acid (n=24), linked, unsubstituted -> 24 PPi + 24 AMP + 48 H+ + Isohexadecanoyllipoteichoic acid (n=24), linked, D-alanine substituted | cytosol | - | 1598_._345_._peg_._775 | -
Maltodextrin glucosidase (dextrin) | 5 H2O + Dextrin -> 6 D-Glucose | cytosol | - | 1598_._345_._peg_._1101 | -
anteisopentadecanoyl-lipoteichoic acid synthesis (n=24), linked, glucose substituted | 24 UDP-glucose + Anteisopentadecanoyllipoteichoic acid (n=24), linked, unsubstituted <-> 24 UDP + Anteisopentadecanoyllipoteichoic acid (n=24), linked, glucose substituted | cytosol | 2.4.1.52 | 1598_._345_._peg_._1104 | -
UDPglucosamine 4-epimerase | UDP-glucosamine <-> UDP-galactosamine | cytosol | 5.1.3.16 | 1598_._345_._peg_._1340 | -
O-Acylcarnitine acylhydrolase | H2O + O-Acylcarnitine <-> Carboxylic acid + H+ + Carnitine | cytosol | 3.1.1.28 | 1598_._345_._peg_._40 | -
rxn07056 | H2O + Amide <-> NH3 + Carboxylic acid | cytosol | 3.5.1.1, 3.5.1.12, 3.5.1.19 | 1598_._345_._peg_._1583 | -
ATP:erythritol 4-phosphotransferase | ATP + Phycite <-> ADP + D-Erythritol 4-phosphate | cytosol | 2.7.1.27 | 1598_._345_._peg_._2223 | -
3-Oxooctodecanoyl-ACP:malonyl-[acyl-carrier-protein] C-acyltransferase (decarboxylating) | hexadecanoyl-acp + Malonyl-acyl-carrierprotein- -> CO2 + ACP + 3-Oxooctodecanoyl-ACP | cytosol | 2.3.1.0 | (1598_._345_._peg_._2240 or 1598_._345_._peg_._2241) and 1598_._345_._peg_._2236 | -
rxn04132 | H2O + 5-Hydroxyisourate -> CO2 + H+ + (R)-Allantoin | cytosol | - | - | -
ATP:viomycin O-phosphotransferase | ATP + Viomycin <-> ADP + H+ + O-Phosphoviomycin | cytosol | 2.7.1.103 | 1598_._345_._peg_._1576 | -
anteisopentadecanoyl-Diacylglycerol kinase | ATP + 1,2-Dianteisopentadecanoyl-sn-glycerol <-> ADP + 1,2-dianteisopentadecanoyl-sn-glycerol 3-phosphate | cytosol | 2.7.1.107 | 1598_._345_._peg_._1576 | -
anteisopentadecanoyl-phosphatidate cytidylyltransferase | CTP + 1,2-dianteisopentadecanoyl-sn-glycerol 3-phosphate <-> PPi + H+ + CDP-1,2-dianteisopentadecanoylglycerol | cytosol | 2.7.7.41 | 1598_._345_._peg_._1158 | -
anteisopentadecanoyl-lipoteichoic acid synthesis (n=24), unlinked, D-alanine substituted | 24 ATP + 24 D-Alanine + Anteisopentadecanoyllipoteichoic acid (n=24), linked, unsubstituted -> 24 PPi + 24 AMP + 47 H+ + Anteisopentadecanoyllipoteichoic acid (n=24), linked, D-alanine substituted | cytosol | - | 1598_._345_._peg_._775 | -
Se-Adenosylselenohomocysteine hydrolase | H2O + Se-Adenosylselenohomocysteine <-> Adenosine + Selenohomocysteine | cytosol | 3.3.1.1 | 1598_._345_._peg_._914 | -
L-Serine hydro-lyase (adding homocysteine) | L-Serine + Selenohomocysteine <-> H2O + Selenocystathionine | cytosol | 4.2.1.22 | 1598_._345_._peg_._1612 | -
ATP:protein-L-histidine N(pi)-phosphotransferase | ATP + Protein histidine <-> ADP + H+ + Protein N-pros-phosphohistidine | cytosol | 2.7.13.1 | 1598_._345_._peg_._1775 or 1598_._345_._peg_._998 | -
isotetradecanoyl-lipoteichoic acid synthesis (n=24), linked, glucose substituted | 24 UDP-glucose + Isotetradecanoyllipoteichoic acid (n=24), linked, unsubstituted <-> 24 UDP + Isotetradecanoyllipoteichoic acid (n=24), linked, glucose substituted | cytosol | 2.4.1.52 | 1598_._345_._peg_._1104 | -
rxn06750 | CMP-N-acetylneuraminate + GM2 <-> CMP + H+ + GD2 | cytosol | 2.4.99.8 | 1598_._345_._peg_._722 | -
4-methyl-trans-pent-2-enoyl-ACP:NAD+ oxidoreductase (A-specific) | NADH + H+ + 4-methyl-trans-pent-2-enoyl-ACP -> NAD + 4-methyl-pentanoyl-ACP | cytosol | 1.3.1.0 | 1598_._345_._peg_._2228 or 1598_._345_._peg_._2229 | -
4-methyl-pentanoyl-ACP:malonyl-[acyl-carrier-protein] C-acyltransferase (decarboxylating) | Malonyl-acyl-carrierprotein- + 4-methyl-pentanoyl-ACP -> CO2 + ACP + 6-methyl-3-oxo-heptanoyl-ACP | cytosol | 2.3.1.0 | (1598_._345_._peg_._2240 or 1598_._345_._peg_._2241) and 1598_._345_._peg_._2236 | -
12-methyl-trans-tridec-2-enoyl-ACP:NAD+ oxidoreductase (A-specific) | NADH + H+ + 12-methyl-trans-tridec-2-enoyl-ACP -> NAD + 12-methyl-tridecanoyl-ACP | cytosol | 1.3.1.0 | 1598_._345_._peg_._2228 or 1598_._345_._peg_._2229 | -
12-methyl-tridecanoyl-ACP:malonyl-[acyl-carrier-protein] C-acyltransferase (decarboxylating) | Malonyl-acyl-carrierprotein- + 12-methyl-tridecanoyl-ACP -> CO2 + ACP + 14-methyl-3-oxo-pentadecanoyl-ACP | cytosol | 2.3.1.0 | (1598_._345_._peg_._2240 or 1598_._345_._peg_._2241) and 1598_._345_._peg_._2236 | -
[Protein]-L-serine epimerase | Protein serine <-> [Protein]-D-serine | cytosol | 5.1.1.16 | 1598_._345_._peg_._1017 | -
CMP-N-acetylneuraminate:alpha-N-acetylneuraminyl-2,3-beta-D-galactoside alpha-2,8-N-acetylneuraminyltransferase | CMP-N-acetylneuraminate + alpha-N-Acetylneuraminyl-2,3-beta-D-galactosyl-R <-> CMP + H+ + alpha-N-Acetylneuraminyl-2,8-alpha-N-acetylneuraminyl-2,3-beta-D- galactosyl-R | cytosol | 2.4.99.8 | 1598_._345_._peg_._722 | -
isohexadecanoyl-lipoteichoic acid synthesis (n=24), linked, glucose substituted | 24 UDP-glucose + Isohexadecanoyllipoteichoic acid (n=24), linked, unsubstituted <-> 24 UDP + Isohexadecanoyllipoteichoic acid (n=24), linked, glucose substituted | cytosol | 2.4.1.52 | 1598_._345_._peg_._1104 | -
Lysolecithin 2,3-acylmutase | 3-Lysolecithin <-> 2-Lysolecithin | cytosol | 5.4.1.1 | 1598_._345_._peg_._1893 or 1598_._345_._peg_._606 | -
3-Hydroxy-2-methylpropanoate:NAD+ oxidoreductase | NAD + 3-Hydroxyisobutyrate <-> NADH + H+ + 3-Oxo-2-methylpropanoate | cytosol | 1.1.1.31 | 1598_._345_._peg_._1082 | -
Dihydrolipoamide:NAD+ oxidoreductase | NAD + Dihydrolipoamide <-> NADH + H+ + Lipoamide | cytosol | 1.8.1.4 | 1598_._345_._peg_._94 or 1598_._345_._peg_._1408 | -
diacylglycerol kinase (n-C12:0) | ATP + 1,2-Diacyl-sn-glycerol didodecanoyl <-> ADP + 1,2-didodecanoyl-sn-glycerol 3-phosphate | cytosol | 2.7.1.107 | 1598_._345_._peg_._1576 | -
CDP-diacylglycerol synthetase (n-C12:0) | CTP + 1,2-didodecanoyl-sn-glycerol 3-phosphate <-> PPi + H+ + CDP-1,2-didodecanoylglycerol | cytosol | 2.7.7.41 | 1598_._345_._peg_._1158 | -
glucosyltransferase III (LPS core synthesis) | UDP-glucose + glucosyl-galactosyl-glucosyl-inner core oligosaccharide lipid A <-> UDP + glucosyl-glucosyl-galactosyl-glucosyl-inner core oligosaccharide lipid A | cytosol | - | 1598_._345_._peg_._538 | -
8-methyl-trans-non-2-enoyl-ACP:NAD+ oxidoreductase (A-specific) | NADH + H+ + 8-methyl-trans-non-2-enoyl-ACP -> NAD + 8-methyl-nonanoyl-ACP | cytosol | 1.3.1.0 | 1598_._345_._peg_._2228 or 1598_._345_._peg_._2229 | -
8-methyl-nonanoyl-ACP:malonyl-[acyl-carrier-protein] C-acyltransferase (decarboxylating) | Malonyl-acyl-carrierprotein- + 8-methyl-nonanoyl-ACP -> CO2 + ACP + 10-methyl-3-oxo-undecanoyl-ACP | cytosol | 2.3.1.0 | (1598_._345_._peg_._2240 or 1598_._345_._peg_._2241) and 1598_._345_._peg_._2236 | -
Undecaprenyl-diphospho-N-acetylmuramoyl-(N-acetylglucosamine)- | ATP + NH3 + Undecaprenyl-diphospho-N-acetylmuramoyl--N-acetylglucosamine-L-ala-D-glu-meso-2-6-diaminopimeloyl-D-ala-D-ala -> ADP + Phosphate + H+ + Undecaprenyl-diphospho-N-acetylmuramoyl-(N-acetylglucosamine)-L-alanyl-D-glutaminyl-meso-2,6-diaminopimeloyl-D-alanyl-D-alanine | cytosol | 6.3.1.2 | 1598_._345_._peg_._1543 | -
adenylate kinase (Inorganic triphosphate) | AMP + Triphosphate <-> ADP + PPi | cytosol | - | 1598_._345_._peg_._1797 | -
rxn04133 | H2O + 5-Hydroxyisourate -> CO2 + H+ + Allantoin | cytosol | - | - | -
Acetamide amidohydrolase | H2O + Acetamide -> NH3 + Acetate | cytosol | 3.5.1.4 | 1598_._345_._peg_._1347 | -
hydrogen peroxide reductase (thioredoxin) | H2O2 + trdrd -> 2 H2O + trdox | cytosol | 1.11.1.- | Thioredoxin or Thioredoxin | -
trans-Octodec-2-enoyl-ACP:NAD+ oxidoreductase (A-specific) | NADH + H+ + trans-Octodec-2-enoyl-ACP -> NAD + Octodecanoyl-ACP | cytosol | 1.3.1.0 | 1598_._345_._peg_._2228 or 1598_._345_._peg_._2229 | -
isotetradecanoyl-Diacylglycerol kinase | ATP + 1,2-Diisotetradecanoyl-sn-glycerol <-> ADP + 1,2-diisotetradecanoyl-sn-glycerol 3-phosphate | cytosol | 2.7.1.107 | 1598_._345_._peg_._1576 | -
isotetradecanoyl-phosphatidate cytidylyltransferase | CTP + 1,2-diisotetradecanoyl-sn-glycerol 3-phosphate <-> PPi + H+ + CDP-1,2-diisotetradecanoylglycerol | cytosol | 2.7.7.41 | 1598_._345_._peg_._1158 | -
rxn06759 | CMP-N-acetylneuraminate + GM1 <-> CMP + H+ + GD1b | cytosol | 2.4.99.8 | 1598_._345_._peg_._722 | -
diacylglycerol kinase (n-C14:0) | ATP + 1,2-Diacyl-sn-glycerol ditetradecanoyl <-> ADP + 1,2-ditetradecanoyl-sn-glycerol 3-phosphate | cytosol | 2.7.1.107 | 1598_._345_._peg_._1576 | -
CDP-diacylglycerol synthetase (n-C14:0) | CTP + 1,2-ditetradecanoyl-sn-glycerol 3-phosphate <-> PPi + H+ + CDP-1,2-ditetradecanoylglycerol | cytosol | 2.7.7.41 | 1598_._345_._peg_._1158 | -
2-dehydropantoate formaldehyde-lyase (3-methyl-2-oxobutanoate-forming) | 2-Dehydropantoate <-> Formaldehyde + 3-Methyl-2-oxobutanoate | cytosol | 2.1.2.11, 4.1.2.12 | 1598_._345_._peg_._1042 | -
formaldehyde:NAD+ oxidoreductase (mycothiol-formylating) | NAD + Formaldehyde + Mycothiol <-> NADH + H+ + S-Formylmycothiol | cytosol | 1.2.1.-, 1.2.1.66 | 1598_._345_._peg_._81 | -
diacylglycerol kinase (n-C16:1) | ATP + 1,2-Diacyl-sn-glycerol dihexadec-9-enoyl <-> ADP + 1,2-dihexadec-9-enoyl-sn-glycerol 3-phosphate | cytosol | 2.7.1.107 | 1598_._345_._peg_._1576 | -
CDP-diacylglycerol synthetase (n-C16:1) | CTP + 1,2-dihexadec-9-enoyl-sn-glycerol 3-phosphate <-> PPi + H+ + CDP-1,2-dihexadec-9-enoylglycerol | cytosol | 2.7.7.41 | 1598_._345_._peg_._1158 | -
Lysophospholipase L2 (2-acylglycerophosphoglycerol, n-C18:0) | H+ + ocdca + Glycerophosphoglycerol -> H2O + 2-Acyl-sn-glycero-3-phosphoglycerol octadecanoyl | cytosol | 3.1.1.5 | - | -
Phospholipase A1 (phosphatidylglycerol, n-C18:0) (periplasm) | H+ + ocdca + 2-Acyl-sn-glycero-3-phosphoglycerol octadecanoyl -> H2O + Phosphatidylglycerol dioctadecanoyl | cytosol | 3.1.1.32 | - | -
stearoyl-cardiolipin synthase | 2 Phosphatidylglycerol dioctadecanoyl -> Glycerol + Stearoylcardiolipin (B. subtilis) | cytosol | - | - | -
2-octaprenyl-6-methoxyphenol hydroxylase | O2 + 2-Octaprenyl-6-methoxyphenol -> H2O + 2-Octaprenyl-6-methoxy-1,4-benzoquinone | cytosol | - | - | -
2-octaprenylphenol hydroxylase | O2 + 2 2-Octaprenylphenol -> 2 2-Octaprenyl-6-hydroxyphenol | cytosol | - | - | -
acyl-CoA dehydrogenase (isovaleryl-CoA) | NADH + H+ + Dimethylacryloyl-CoA -> NAD + Isovaleryl-CoA | cytosol | 1.3.99.10 | - | -
Lysophospholipase L2 (2-acylglycerophosphoethanolamine, n-C18:0) | H+ + Glycerophosphoethanolamine + ocdca -> H2O + 2-Acyl-sn-glycero-3-phosphoethanolamine (n-C18:0) | cytosol | 3.1.1.5 | - | -
Phospholipase A1 (phosphatidylethanolamine, n-C18:0) (periplasm) | H+ + ocdca + 2-Acyl-sn-glycero-3-phosphoethanolamine (n-C18:0) -> H2O + phosphatidylethanolamine dioctadecanoyl | cytosol | 3.1.1.32 | - | -
trans-hexaprenyltranstransferase | Isopentenyldiphosphate + all-trans-Hexaprenyl diphosphate -> PPi + H+ + all-trans-Heptaprenyl diphosphate | cytosol | 2.5.1.-, 2.5.1.30 | - | -
rxn12008 | Isopentenyldiphosphate + all-trans-Heptaprenyl diphosphate -> PPi + H+ + Farnesylfarnesylgeraniol | cytosol | 2.5.1.- | - | -
CDP-glycerol:poly(glycerophosphate) glycerophosphotransferase | 45 CDPglycerol + N-Acetyl-beta-D-mannosaminyl-1,4-N-acetyl-D- glucosaminyldiphosphoundecaprenol -> 45 CMP + 45 H+ + Prenol-45n teichoic acid | cytosol | 2.7.8.12 | - | -
Poly(glycerol-phosphate) alpha-glucosyltransferase | 45 UDP-glucose + Prenol-45n teichoic acid <-> 45 UDP + Prenol-45n teichoic acid-glucose substituted | cytosol | 2.4.1.52 | 1598_._345_._peg_._1104 | -
D-alanine-poly(phosphoribitol) ligase | 45 ATP + 45 D-Alanine + Prenol-45n teichoic acid -> 45 PPi + 45 AMP + 90 H+ + Prenol-45n teichoic acid-alanine substituted | cytosol | 6.1.1.13 | 1598_._345_._peg_._775 and 1598_._345_._peg_._777 and 1598_._345_._peg_._778 | -
isoheptadecanoyl-UDP-glucosyltransferase (monoglucosyl) | UDP-glucose + 1,2-Diisoheptadecanoyl-sn-glycerol -> UDP + Monoglucosyl-1,2 diisoheptadecanoylglycerol | cytosol | - | - | -
isoheptadecanoyl-UDP-glucosyltransferase (diglucosyl) | UDP-glucose + Monoglucosyl-1,2 diisoheptadecanoylglycerol -> UDP + Diglucosyl-1,2 diisoheptadecanoylglycerol | cytosol | - | - | -
isoheptadecanoyl-lipoteichoic acid synthesis (n=24), linked, unsubstituted | 24 CDPglycerol + Diglucosyl-1,2 diisoheptadecanoylglycerol -> 24 CMP + 24 H+ + Isoheptadecanoyllipoteichoic acid (n=24), linked, unsubstituted | cytosol | 2.7.8.12 | - | -
isoheptadecanoyl-lipoteichoic acid synthesis (n=24), linked, glucose substituted | 24 UDP-glucose + Isoheptadecanoyllipoteichoic acid (n=24), linked, unsubstituted <-> 24 UDP + Isoheptadecanoyllipoteichoic acid (n=24), linked, glucose substituted | cytosol | 2.4.1.52 | 1598_._345_._peg_._1104 | -
isoheptadecanoyl-lipoteichoic acid synthesis (n=24), unlinked, D-alanine substituted | 24 ATP + 24 D-Alanine + Isoheptadecanoyllipoteichoic acid (n=24), linked, unsubstituted -> 24 PPi + 24 AMP + 48 H+ + Isoheptadecanoyllipoteichoic acid (n=24), linked, D-alanine substituted | cytosol | - | 1598_._345_._peg_._775 | -
isoheptadecanoyl-lipoteichoic acid synthesis (n=24), linked, N-acetylglucosamine substituted | 24 UDP-N-acetylglucosamine + Isoheptadecanoyllipoteichoic acid (n=24), linked, unsubstituted -> 24 UDP + Isoheptadecanoyllipoteichoic acid (n=24), linked, N-acetyl-D-glucosamine | cytosol | 2.7.8.- | - | -
TECA4S | H2O + 30 UDP-glucose + 30 UDP-N-acetyl-D-galactosamine -> 30 UDP + 30 H+ + 30 UMP + tcam | cytosol | - | - | -
stearoyl-UDP-glucosyltransferase (monoglucosyl) | UDP-glucose + 1,2-Diacyl-sn-glycerol dioctadecanoyl -> UDP + Monoglucosyl-1,2 distearoylglycerol | cytosol | - | - | -
stearoyl-UDP-glucosyltransferase (diglucosyl) | UDP-glucose + Monoglucosyl-1,2 distearoylglycerol -> UDP + Diglucosyl-1,2 distearoylglycerol | cytosol | - | - | -
stearoyl-lipoteichoic acid synthesis (n=24), linked, unsubstituted | 24 CDPglycerol + Diglucosyl-1,2 distearoylglycerol -> 24 CMP + 24 H+ + Stearoyllipoteichoic acid (n=24), linked, unsubstituted | cytosol | 2.7.8.12 | - | -
stearoyl-lipoteichoic acid synthesis (n=24), linked, glucose substituted | 24 UDP-glucose + Stearoyllipoteichoic acid (n=24), linked, unsubstituted <-> 24 UDP + Stearoyllipoteichoic acid (n=24), linked, glucose substituted | cytosol | 2.4.1.52 | 1598_._345_._peg_._1104 | -
stearoyl-lipoteichoic acid synthesis (n=24), unlinked, D-alanine substituted | 24 ATP + 24 D-Alanine + Stearoyllipoteichoic acid (n=24), linked, unsubstituted -> 24 PPi + 24 AMP + 48 H+ + Stearoyllipoteichoic acid (n=24), linked, D-alanine substituted | cytosol | - | 1598_._345_._peg_._775 | -
stearoyl-lipoteichoic acid synthesis (n=24), linked, N-acetylglucosamine substituted | 24 UDP-N-acetylglucosamine + Stearoyllipoteichoic acid (n=24), linked, unsubstituted -> 24 UDP + Stearoyllipoteichoic acid (n=24), linked, N-acetyl-D-glucosamine | cytosol | 2.7.8.- | - | -
(S)-2-methylbutanoyl-CoA:oxygen 2,3-oxidoreductase | 2 H2O + 2 Tiglyl-CoA -> O2 + 2 2-Methylbutyryl-CoA | cytosol | 1.3.99.2 | - | -
Adenosine 3',5'-bisphosphate 3'-phosphohydrolase | H2O + Adenosine 3-5-bisphosphate -> Phosphate + AMP | cytosol | 3.1.3.7 | - | -
anteisoheptadecanoyl-UDP-glucosyltransferase (monoglucosyl) | UDP-glucose + 1,2-Dianteisoheptadecanoyl-sn-glycerol -> UDP + Monoglucosyl-1,2 dianteisoheptadecanoylglycerol | cytosol | - | - | -
anteisoheptadecanoyl-UDP-glucosyltransferase (diglucosyl) | UDP-glucose + Monoglucosyl-1,2 dianteisoheptadecanoylglycerol -> UDP + Diglucosyl-1,2 dianteisoheptadecanoylglycerol | cytosol | - | - | -
anteisoheptadecanoyl-lipoteichoic acid synthesis (n=24), linked, unsubstituted | 24 CDPglycerol + Diglucosyl-1,2 dianteisoheptadecanoylglycerol -> 24 CMP + 24 H+ + Anteisoheptadecanoyllipoteichoic acid (n=24), linked, unsubstituted | cytosol | 2.7.8.12 | - | -
anteisoheptadecanoyl-lipoteichoic acid synthesis (n=24), linked, glucose substituted | 24 UDP-glucose + Anteisoheptadecanoyllipoteichoic acid (n=24), linked, unsubstituted <-> 24 UDP + Anteisoheptadecanoyllipoteichoic acid (n=24), linked, glucose substituted | cytosol | 2.4.1.52 | 1598_._345_._peg_._1104 | -
anteisoheptadecanoyl-lipoteichoic acid synthesis (n=24), unlinked, D-alanine substituted | 24 ATP + 24 D-Alanine + Anteisoheptadecanoyllipoteichoic acid (n=24), linked, unsubstituted -> 24 PPi + 24 AMP + 48 H+ + Anteisoheptadecanoyllipoteichoic acid (n=24), linked, D-alanine substituted | cytosol | - | 1598_._345_._peg_._775 | -
anteisoheptadecanoyl-lipoteichoic acid synthesis (n=24), linked, N-acetylglucosamine substituted | 24 UDP-N-acetylglucosamine + Anteisoheptadecanoyllipoteichoic acid (n=24), linked, unsubstituted -> 24 UDP + Anteisoheptadecanoyllipoteichoic acid (n=24), linked, N-acetyl-D-glucosamine | cytosol | 2.7.8.- | - | -
biotin-carboxyl-carrier-protein:carbon-dioxide ligase (ADP-forming) | ATP + H2CO3 + Holo-[carboxylase] <-> ADP + Phosphate + H+ + Carboxybiotin-carboxyl-carrier protein | cytosol | 6.3.4.14 | (1598_._345_._peg_._2232 or 1598_._345_._peg_._2233) and 1598_._345_._peg_._1579 and 1598_._345_._peg_._2235 | -
Acetyl-CoA:carbon-dioxide ligase (ADP-forming) | Acetyl-CoA + Carboxybiotin-carboxyl-carrier protein -> Malonyl-CoA + Holo-[carboxylase] | cytosol | 6.4.1.2 | 1598_._345_._peg_._2230 and 1598_._345_._peg_._2231 | -
NADH dehydrogenase (menaquinone-8 & 0 protons) | NADH + H+ + Menaquinone 8 -> NAD + Menaquinol 8 | cytosol | 1.6.5.3 | 1598_._345_._peg_._1109 | -
L-Lactate dehydrogenase (menaquinone) | L-Lactate + Menaquinone 8 -> Pyruvate + Menaquinol 8 | cytosol | 1.1.2.3 | 1598_._345_._peg_._1387 or 1598_._345_._peg_._1597 or 1598_._345_._peg_._1919 or 1598_._345_._peg_._334 or 1598_._345_._peg_._509 or 1598_._345_._peg_._887 | -
S-Adenosyl-L-methionine:unsaturated-phospholipid methyltransferase (methenylating) | S-Adenosyl-L-methionine + Phospholipid olefinic fatty acid <-> S-Adenosyl-homocysteine + H+ + Phospholipid methylene fatty acid | cytosol | 2.1.1.16 | 1598_._345_._peg_._1232 | -
S-adenosylmethione:2-demthylmenaquinone methyltransferase (menaquinone 7) | S-Adenosyl-homocysteine + H+ + Menaquinone 7 -> S-Adenosyl-L-methionine + 2dmmq7 | cytosol | - | - | -
S-adenosylmethione:2-demethylmenaquinone methyltransferase | S-Adenosyl-L-methionine + 2-Demethylmenaquinone 8 -> S-Adenosyl-homocysteine + H+ + Menaquinone 8 | cytosol | - | - | -
1,4-dihydroxy-2-naphthoate octaprenyltransferase | NADH + CO2 + PPi + H+ + 2dmmq7 -> NAD + 1-4-Dihydroxy-2-naphthoate + all-trans-Heptaprenyl diphosphate | cytosol | - | - | -